Reactions with no subsystem in an organism or community that the file does not name
Subsystem of SRR9275368.asm1 (Gibbons-Lab/2021_microbiome_course_data), a genome-scale metabolic model of an organism or community that the file does not name. It holds 41 reactions and 25 genes.

1. Aryl alcohol dehydrogenase
   NADH + Phenylacetaldehyde <=> NAD+ + Phenylethyl alcohol  (cytosol)
   Genes: k141_114_115

2. Phosphoribosylaminoimidazole carboxylase
   5-amino-1-(5-phospho-D-ribosyl)imidazole + ATP + CO2 + H2O => 5-Carboxyamino-1-(5-phospho-D-ribosyl)imidazole + ADP + 2 H+ + Phosphate  (cytosol)
   Genes: k141_250_110

3. Phosphoribosylaminoimidazole carboxymutase
   5-Carboxyamino-1-(5-phospho-D-ribosyl)imidazole => 5-amino-1-(5-phospho-D-ribosyl)imidazole-4-carboxylate  (cytosol)
   Genes: k141_250_111

4. Alcohol dehydrogenase  forward rxn  ethanol   acetaldehyde
   Ethanol + Pyrroloquinoline-quinone => Acetaldehyde + Reduced pyrroloquinoline-quinone  (periplasm)

5. Anthranilate synthase (NH3)
   Chorismate + Ammonia => Anthranilate + H2O + Pyruvate  (cytosol)
   Genes: k141_143_140 and k141_1_46

6. Pyruvate acetaldehydetransferase (decarboxylating)
   2 H+ + Pyruvate + Thiamine diphosphate => 2-(alpha-Hydroxyethyl)thiamine diphosphate + CO2  (cytosol)
   Genes: k141_211_36 and k141_211_37

7. 2-aceto-2-hydroxybutanoate synthase
   2-(alpha-Hydroxyethyl)thiamine diphosphate + 2-Oxobutanoate => (S)-2-Aceto-2-hydroxybutanoate + H+ + Thiamine diphosphate  (cytosol)
   Genes: k141_211_36 and k141_211_37

8. PDC
   2-(alpha-Hydroxyethyl)thiamine diphosphate <=> Acetaldehyde + Thiamine diphosphate  (cytosol)

9. Biomass reaction
   0.000223 10-Formyltetrahydrofolate + 0.513689 L-Alanine + 0.000223 S-Adenosyl-L-methionine + 0.295792 L-Arginine + 0.241055 L-Asparagine + 0.241055 L-Aspartate + 54.1248 ATP + 0.005205 Calcium + 0.005205 Chloride + 0.000576 CoA + 0.0001 Co2+ + 0.133508 CTP + 0.000709 Copper + 0.09158 L-Cysteine + 0.026166 DATP + 0.027017 DCTP + 0.027017 DGTP + 0.026166 DTTP + 0.000223 FAD + 0.006715 Fe2+ + 0.007808 Iron (Fe3+) + 0.26316 L-Glutamine + 0.26316 L-Glutamate + 0.612638 Glycine + 0.215096 GTP + 48.6015 H2O + 0.094738 L-Histidine + 0.290529 L-Isoleucine + 0.195193 Potassium + 0.450531 L-Leucine + 0.343161 L-Lysine + 0.153686 L-Methionine + 0.008675 Magnesium + 0.000223 5,10-Methylenetetrahydrofolate + 0.000691 Manganese + 0.0001 Menaquinol 8 + 0.001831 NAD+ + 0.000447 NADP+ + 0.185265 L-Phenylalanine + 0.221055 L-Proline + 0.000223 Pyridoxal 5'-phosphate + 0.000223 Riboflavin C17H20N4O6 + 0.215792 L-Serine + 0.004338 Sulfate + 0.000223 5,6,7,8-Tetrahydrofolate + 0.000223 Thiamine diphosphate + 0.253687 L-Threonine + 0.056843 L-Tryptophan + 0.137896 L-Tyrosine + 0.1 Undecaprenyl-diphospho-N-acetylmuramoyl-(N-acetylglucosamine)-L-ala-D-glu-meso-2,6-diaminopimeloyl-D-ala-D-ala + 0.144104 UTP + 0.423162 L-Valine + 0.000341 Zinc => 53.95 ADP + 53.95 H+ + 53.9457 Phosphate + 0.773903 Diphosphate  (cytosol)

10. Acetolactate synthase
   2-(alpha-Hydroxyethyl)thiamine diphosphate + Pyruvate => (S)-2-Acetolactate + H+ + Thiamine diphosphate  (cytosol)
   Genes: k141_211_36 and k141_211_37

11. L-asparaginase
   L-Asparagine + H2O => L-Aspartate + H+ + Ammonia  (cytosol)
   Genes: k141_154_1

12. Cytosine deaminase
   Cytosine + H2O => Ammonia + Uracil  (cytosol)

13. CTP synthase (NH3)
   ATP + Ammonia + UTP => ADP + CTP + H+ + Phosphate  (cytosol)
   Genes: k141_143_57

14. Cysteine lyase (nadph)
   L-Cysteine + H+ + NADPH => L-Alanine + Hydrogen sulfide + NADP+  (cytosol)
   Genes: k141_143_61

15. Diaminohydroxyphosphoribosylaminopyrimidine deaminase
   2 5 Diamino 6 hydroxy 4 5 phosphoribosylamino pyrimidine + H2O => 5-Amino-6-(5'-phosphoribosylamino)uracil + Ammonia  (cytosol)
   Genes: k141_114_22

16. FGFT
   N2-Formyl-N1-(5-phospho-D-ribosyl)glycinamide + 2 H+ + 5,6,7,8-Tetrahydrofolate => N1-(5-Phospho-D-ribosyl)glycinamide + H2O + 5,10-Methenyltetrahydrofolate  (cytosol)
   Genes: k141_250_100

17. Flavodoxin reductase (NADPH), EC 1.19.1.1
   Flavodoxin (oxidized) - obsolete + H+ + NADPH => Flavodoxin (reduced) - obsolete + NADP+  (cytosol)

18. Glutamine synthetase
   ATP + L-Glutamate + Ammonia => ADP + L-Glutamine + Phosphate  (cytosol)
   Genes: k141_300_219

19. Glutamyl tRNA synthetase
   ATP + L-Glutamate + TRNA (Glu) => AMP + L-Glutamyl-tRNA(Glu) + Diphosphate  (cytosol)
   Genes: k141_211_81

20. Glycine oxidase
   Glycine + H2O + O2 => Glyoxylate + Hydrogen peroxide + H+ + Ammonia  (cytosol)
   Genes: k141_1_123

21. Carboxylic acid dissociation
   H+ + Bicarbonate <=> Carbonic acid  (cytosol)
   Genes: none (spontaneous)

22. Histidinol dehydrogenase
   L-Histidinol + NAD+ => 2 H+ + L-Histidinal + NADH  (cytosol)
   Genes: k141_316_168

23. Histidinal dehydrogenase
   H2O + L-Histidinal + NAD+ => H+ + L-Histidine + NADH  (cytosol)
   Genes: k141_316_168

24. 2C-methyl-D-erythritol 2,4 cyclodiphosphate dehydratase (FRDX)
   2-C-methyl-D-erythritol 2,4-cyclodiphosphate + 2 Reduced ferredoxin + H+ => 2 Oxidized ferredoxin + 1-hydroxy-2-methyl-2-(E)-butenyl 4-diphosphate + H2O  (cytosol)
   Genes: k141_316_222

25. Metb1 (rev)
   O Acetyl L homoserine + L-Cysteine <=> Acetate + L-Cystathionine + H+  (cytosol)
   Genes: k141_250_119

26. Phosphonate hydrogenase (periplasm)
   H2O + Phosphonate => Hydrogen + Phosphate  (periplasm)
   Genes: k141_232_39

27. Prenyl transferase
   Farnesyl diphosphate + 4 Isopentenyl diphosphate => All-trans-Heptaprenyl diphosphate + 4 Diphosphate  (cytosol)
   Genes: k141_316_45

28. L-threonine deaminase
   L-Threonine => 2-Oxobutanoate + H+ + Ammonia  (cytosol)
   Genes: k141_317_18

29. Tryptophan synthase
   C'-(3-Indolyl)-glycerol 3-phosphate => Glyceraldehyde 3-phosphate + Indole  (cytosol)
   Genes: k141_143_141 and k141_143_142

30. Tryptophan synthase
   Indole + L-Serine <=> H2O + L-Tryptophan  (cytosol)
   Genes: k141_143_141 and k141_143_142

31. Aromatic amino acid aminotransferase phenylalanine
   Indolepyruvate + L-Phenylalanine <=> Phenylpyruvate + L-Tryptophan  (cytosol)
   Genes: k141_211_12

32. Aromatic amino acid aminotransferase phenylalanine
   4-Methyl-2-oxopentanoate + L-Phenylalanine <=> L-Leucine + Phenylpyruvate  (cytosol)
   Genes: k141_211_12

33. Aromatic amino acid aminotransferase tryptophan
   4-Methyl-2-oxopentanoate + L-Tryptophan <=> Indolepyruvate + L-Leucine  (cytosol)
   Genes: k141_211_12

34. Aromatic amino acid aminotransferase tryptophan
   (S)-3-Methyl-2-oxopentanoate + L-Tryptophan <=> L-Isoleucine + Indolepyruvate  (cytosol)
   Genes: k141_211_12

35. Aromatic amino acid aminotransferase phenylalanine
   (S)-3-Methyl-2-oxopentanoate + L-Phenylalanine <=> L-Isoleucine + Phenylpyruvate  (cytosol)
   Genes: k141_211_12

36. Aromatic amino acid aminotransferase tyrosine
   (S)-3-Methyl-2-oxopentanoate + L-Tyrosine <=> 3-(4-Hydroxyphenyl)pyruvate + L-Isoleucine  (cytosol)
   Genes: k141_211_12

37. Aromatic amino acid aminotransferase tyrosine
   4-Methyl-2-oxopentanoate + L-Tyrosine <=> 3-(4-Hydroxyphenyl)pyruvate + L-Leucine  (cytosol)
   Genes: k141_211_12

38. Aromatic amino acid aminotransferase tyrosine
   Phenylpyruvate + L-Tyrosine <=> 3-(4-Hydroxyphenyl)pyruvate + L-Phenylalanine  (cytosol)
   Genes: k141_211_12

39. Aromatic amino acid aminotransferase tyrosine
   Indolepyruvate + L-Tyrosine <=> 3-(4-Hydroxyphenyl)pyruvate + L-Tryptophan  (cytosol)
   Genes: k141_211_12

40. L-phenylalanine oxidoreductase (decarboxylating)
   O2 + L-Phenylalanine => CO2 + H2O + 2 Phenylacetamide  (cytosol)

41. Amidase
   H2O + 2 Phenylacetamide => H+ + Ammonia + Phenylacetic acid  (cytosol)
   Genes: k141_163_47

Genes: k141_114_115, k141_211_36, k141_211_37, k141_250_110, k141_250_111, k141_163_47, k141_143_140, k141_1_46, k141_154_1, k141_143_57, k141_143_61, k141_114_22, k141_250_100, k141_300_219, k141_211_81, k141_1_123, k141_316_168, k141_316_222, k141_250_119, k141_232_39, k141_316_45, k141_317_18, k141_143_141, k141_143_142, k141_211_12